Gut microbiome atlas model msp_0215: D-Glutamine and D-glutamate metabolism
Organism: Dialister sp. Marseille-P5638 & CAG:357 (metagenomic species pangenome msp_0215)
3 reactions.
The model file names no subsystems; reactions are grouped by the subsystem or pathway that their identifiers have in BiGG, VMH, KEGG or MetaCyc, so a group may be only a fragment of its pathway.

reaction | equation | compartment | EC | gene rule | PMID
rxn00193: L-Glutamate racemase | L-Glutamate <-> D-Glutamate | cytosol | 5.1.1.3 | - | -
rxn02008: UDP-N-acetylmuramoyl-L-alanine:D-glutamate ligase(ADP-forming) | ATP + D-Glutamate + UDP-N-acetylmuramoyl-L-alanine -> ADP + Phosphate + H+ + UDP-N-acetylmuramoyl-L-alanyl-D-glutamate | cytosol | 6.3.2.9 | - | -
rxn02286: UDP-N-acetylmuramate:L-alanine ligase (ADP-forming) | ATP + L-Alanine + UDP-MurNAc -> ADP + Phosphate + H+ + UDP-N-acetylmuramoyl-L-alanine | cytosol | 6.3.2.8 | - | -